Acarbose and validamycin biosynthesis - Leptolyngbya sp. O-77
KEGG pathway let00525
Organism: Leptolyngbya sp. O-77 (Prokaryotes > Bacteria > Cyanobacteriota > Leptolyngbya)
Genes are placed on KEGG's reference pathway by orthology. The organism may not use every step.
Class: Metabolism > Biosynthesis of other secondary metabolites

## Reactions
  D-Glucose 1-phosphate => dTDP-glucose. dTTP + D-Glucose 1-phosphate <=> Diphosphate + dTDP-glucose (R02328, EC 2.7.7.24). Catalysed by glucose-1-phosphate thymidylyltransferase: rmlA2 (O77CONTIG1_01337), rmlA (O77CONTIG1_04254), O77CONTIG1_02117.
  dTDP-glucose => dTDP-4-oxo-6-deoxy-D-glucose. dTDP-glucose <=> dTDP-4-oxo-6-deoxy-D-glucose + H2O (R06513, EC 4.2.1.46). Catalysed by dTDP-glucose 4,6-dehydratase: rffG_1 (O77CONTIG1_01338), rffG_2 (O77CONTIG1_04255).

## Compounds on the reference map, across all species
D-Glucose 1-phosphate; dTDP-glucose; dTDP-4-amino-4,6-dideoxy-D-glucose; Acarbose; dTDP-4-oxo-6-deoxy-D-glucose; Validamycin A; 2-epi-5-epi-Valiolone; 2-epi-5-epi-Valiolone 7-phosphate; 5-epi-Valiolone 7-phosphate; 5-epi-Valiolone; 2-Keto-5-epi-valiolone; Valienone; Valienone 7-phosphate; Salbostatin; Cetoniacytone A; Validoxylamine A; alpha-D-Sedoheptulopyranose 7-phosphate; Acarbose 7IV-phosphate; 5-epi-Valiolol 7-phosphate; 1-epi-Valienol 7-phosphate; 1,7-Diphospho-1-epi-valienol; NDP-1-epi-valienol 7-phosphate; dTDP-acarviose-7-phosphate; 1-epi-Valienol 1-phosphate; NDP-1-epi-valienol; Salbostatin 6'-phosphate; Validamine 7-phosphate; Validone 7-phosphate; Validoxylamine A 7'-phosphate; 2-Amino-5-epi-valiolone; 2-Aminovalienone; Cetoniacytone B; Validamycin B; Valienol 1-phosphate; GDP-valienol; Valienol 7-phosphate

## Related pathways
  Pentose phosphate pathway; Amino sugar and nucleotide sugar metabolism
